PWY2 in an organism or community that the file does not name
Subsystem of GCA_029023785.1 (dienerlab/2026_strain_course), a genome-scale metabolic model of an organism or community that the file does not name. It holds 4 reactions and 2 genes.

1. hydrogen-peroxide:hydrogen-peroxide oxidoreductase (rxn00006_c0), EC 1.11.1.6, 1.11.1.21
   2 H2O2 => 2 H2O + O2  (cytosol)
   Genes: CP118955_1_2140 or CP118955_1_456
   KEGG R00009; MetaNetX MNXR96455

2. methanol:hydrogen-peroxide oxidoreductase (rxn00427_c0), EC 1.11.1.6, 1.11.1.21
   H2O2 + Methanol => 2 H2O + Formaldehyde  (cytosol)
   Genes: CP118955_1_2140 or CP118955_1_456
   KEGG R00602; MetaNetX MNXR103159

3. Hydorogen-peroxide:hydrogen-peroxide oxidoreductase (rxn01932_c0), EC 1.11.1.6, 1.11.1.21
   3 O2 + 2 3-Hydroxyanthranilate => 3 H2O2 + Cinnavalininate  (cytosol)
   Genes: CP118955_1_2140 or CP118955_1_456

4. Hydorogen-peroxide:hydrogen-peroxide oxidoreductase (rxn11962_c0), EC 1.11.1.6, 1.11.1.21
   4 O2 + 2 3-Hydroxyanthranilate => 2 H+ + 2 H2O2 + 2 O2- + Cinnavalininate  (cytosol)
   Genes: CP118955_1_2140 or CP118955_1_456

Genes: CP118955_1_2140, CP118955_1_456